One subsystem of Path2Models BMID000000142092, a genome-scale metabolic model of Haloquadratum walsbyi (strain DSM 16854 / JCM 12705 / C23): 5 reactions and 4 genes.
The model assigns no subsystems; reactions are grouped by the KEGG pathway of their KEGG reaction, so a group may be only a fragment of its pathway. Arrows are two-way because the pipeline did not curate directions.

1. L-Phenylalanine:2-oxoglutarate aminotransferase, EC 2.6.1.1, 2.6.1.24, 2.6.1.42, 2.6.1.5, 2.6.1.57, 2.6.1.58, 2.6.1.60, 2.6.1.7, 2.6.1.9
   2-oxoglutarate + L-phenylalanine <=> keto-phenylpyruvate + L-glutamate  (intracellular)
   Genes: hisC [Hqrw_3888] or HQRW_RS03490 [Hqrw_1746] or HQRW_RS08690 [Hqrw_2955]

2. L-phenylalanine:NAD+ oxidoreductase (deaminating), EC 1.4.1.20, 1.4.1.9
   H2O + NAD(+) + L-phenylalanine <=> H(+) + NADH(2-) + NH4(+) + keto-phenylpyruvate  (intracellular)
   Genes: HQRW_RS03490 [Hqrw_1746] or HQRW_RS08690 [Hqrw_2955] or hisC [Hqrw_3888]

3. (S)-3-hydroxyacyl-CoA:NAD+ oxidoreductase, EC 1.1.1.157, 1.1.1.35
   H(+) + NADH(2-) + 3-oxoadipyl-CoA(5-) <=> 3-hydroxyadipyl-CoA + NAD(+)  (intracellular)
   Genes: HQRW_RS06890 [Hqrw_2546]

4. L-Phenylalanine:oxygen oxidoreductase (deaminating), EC 1.4.3.2
   H2O + dioxygen + L-phenylalanine <=> NH4(+) + keto-phenylpyruvate + hydrogen peroxide  (intracellular)
   Genes: HQRW_RS03490 [Hqrw_1746] or HQRW_RS08690 [Hqrw_2955] or hisC [Hqrw_3888]

5. L-phenylalanine:pyruvate aminotransferase, EC 2.6.1.58
   pyruvate + L-phenylalanine <=> keto-phenylpyruvate + L-alanine zwitterion  (intracellular)
   Genes: HQRW_RS03490 [Hqrw_1746] or HQRW_RS08690 [Hqrw_2955] or hisC [Hqrw_3888]

Subsystem: Phenylalanine metabolism